A KEGG organism pathway
Organism: Aliisedimentitalea scapharcae (Prokaryotes > Bacteria > Alphaproteobacteria > Aliisedimentitalea) (part 2 of 3)
The steps and any description are KEGG's general ones. This genome's genes are matched to them by orthology.

[Reaction sequence 13]
Step 5: 2-Polyprenyl-6-hydroxyphenol <=> 2-Polyprenyl-6-methoxyphenol. 2-Polyprenyl-6-hydroxyphenol + S-Adenosyl-L-methionine <=> 2-Polyprenyl-6-methoxyphenol + S-Adenosyl-L-homocysteine (R08769, EC 2.1.1.222). Catalysed by 2-polyprenyl-6-hydroxyphenyl methylase / 3-demethylubiquinone-9 3-methyltransferase: ubiG (QEZ52_01525).
Step 6: 2-Polyprenyl-6-methoxyphenol <=> 2-Methoxy-6-all-trans-polyprenyl-1,4-benzoquinol. 2-Polyprenyl-6-methoxyphenol + Prephenate + Acceptor <=> 2-Methoxy-6-all-trans-polyprenyl-1,4-benzoquinol + Phenylpyruvate + CO2 + Reduced acceptor (R13440, EC 1.97.1.15). Catalysed by 2-(all-trans-polyprenyl)phenol 6-hydroxylase (prephenate) UbiU: QEZ52_03995; 2-(all-trans-polyprenyl)phenol 6-hydroxylase (prephenate) UbiV: QEZ52_03990.
Step 7: 2-Methoxy-6-all-trans-polyprenyl-1,4-benzoquinol <=> 5-Methoxy-2-methyl-3-(all-trans-polyprenyl)benzene-1,4-diol. S-Adenosyl-L-methionine + 2-Methoxy-6-all-trans-polyprenyl-1,4-benzoquinol <=> S-Adenosyl-L-homocysteine + 5-Methoxy-2-methyl-3-(all-trans-polyprenyl)benzene-1,4-diol (R09737, EC 2.1.1.201). Catalysed by demethylmenaquinone methyltransferase / 2-methoxy-6-polyprenyl-1,4-benzoquinol methylase: ubiE (QEZ52_20620).
Step 8: 5-Methoxy-2-methyl-3-(all-trans-polyprenyl)benzene-1,4-diol <=> 3-Demethylubiquinol. 5-Methoxy-2-methyl-3-(all-trans-polyprenyl)benzene-1,4-diol + Prephenate + Acceptor <=> 3-Demethylubiquinol + Phenylpyruvate + CO2 + Reduced acceptor (R13441, EC 1.97.1.15). Catalysed by 2-(all-trans-polyprenyl)phenol 6-hydroxylase (prephenate) UbiU: QEZ52_03995; 2-(all-trans-polyprenyl)phenol 6-hydroxylase (prephenate) UbiV: QEZ52_03990.
Step 9: 3-Demethylubiquinol <=> Ubiquinol. S-Adenosyl-L-methionine + 3-Demethylubiquinol <=> S-Adenosyl-L-homocysteine + Ubiquinol (R12657, EC 2.1.1.64). Catalysed by 2-polyprenyl-6-hydroxyphenyl methylase / 3-demethylubiquinone-9 3-methyltransferase: ubiG.

[Reaction sequence 14 (genes listed for only part of it)]
Step 1: Acetyl-CoA + Oxaloacetate <=> Citrate. Citrate + CoA <=> Acetyl-CoA + H2O + Oxaloacetate (R00351, EC 2.3.3.1). Catalysed by citrate synthase: gltA (QEZ52_10075).
Step 2: Citrate <=> cis-Aconitate. Citrate <=> cis-Aconitate + H2O (R01325, EC 4.2.1.3). Catalysed by aconitate hydratase A / 2-methylisocitrate dehydratase: acnA (QEZ52_09245).
Step 3: cis-Aconitate <=> Isocitrate. Isocitrate <=> cis-Aconitate + H2O (R01900, EC 4.2.1.3). Catalysed by aconitate hydratase A / 2-methylisocitrate dehydratase: acnA.
Step 4: Isocitrate <=> Glyoxylate. Reaction R00479. No gene is listed for this step.
Step 5: Acetyl-CoA + Glyoxylate <=> (S)-Malate. (S)-Malate + CoA <=> Acetyl-CoA + H2O + Glyoxylate (R00472, EC 2.3.3.9). Catalysed by malate synthase: QEZ52_14770.
Step 6: (S)-Malate <=> Oxaloacetate. (S)-Malate + NAD+ <=> Oxaloacetate + NADH + H+ (R00342, EC 1.1.1.37). Catalysed by malate dehydrogenase: mdh (QEZ52_05215).

[Reaction sequence 15 (genes listed for only part of it)]
Step 1: L-Aspartate <=> 4-Phospho-L-aspartate. Reaction R00480 (QEZ52_06205), as in step 1 of reaction sequence 12.
Step 2: 4-Phospho-L-aspartate <=> L-Aspartate 4-semialdehyde. Reaction R02291 (QEZ52_19300), as in step 2 of reaction sequence 12.
Step 3: L-Aspartate 4-semialdehyde <=> L-Homoserine. L-Homoserine + NAD+ <=> L-Aspartate 4-semialdehyde + NADH + H+ (R01773, EC 1.1.1.3). Catalysed by homoserine dehydrogenase: QEZ52_13370. Alternatively: L-Homoserine + NADP+ <=> L-Aspartate 4-semialdehyde + NADPH + H+ (R01775, EC 1.1.1.3). Catalysed by homoserine dehydrogenase: QEZ52_13370.
Step 4: L-Homoserine <=> O-Phospho-L-homoserine. Reaction R01771. No gene is listed for this step.
Step 5: O-Phospho-L-homoserine <=> L-Threonine. O-Phospho-L-homoserine + H2O <=> L-Threonine + Orthophosphate (R01466, EC 4.2.3.1). Catalysed by threonine synthase: thrC (QEZ52_06115).

[Reaction sequence 16 (genes listed for only part of it)]
Step 1: Ammonia <=> L-Glutamine. ATP + L-Glutamate + Ammonia <=> ADP + Orthophosphate + L-Glutamine (R00253, EC 6.3.1.2). Catalysed by glutamine synthetase: QEZ52_00150, QEZ52_01810, QEZ52_02515, QEZ52_05675, QEZ52_06405, QEZ52_06415, glnA (QEZ52_09355), QEZ52_15595, glnT (QEZ52_19075), QEZ52_22325.
Step 2: L-Glutamine <=> Carbamoyl phosphate. 2 ATP + L-Glutamine + HCO3- + H2O <=> 2 ADP + Orthophosphate + L-Glutamate + Carbamoyl phosphate (R00575, EC 6.3.5.5). Catalysed by carbamoyl-phosphate synthase large subunit: carB (QEZ52_08420); carbamoyl-phosphate synthase small subunit: carA (QEZ52_07780).
Step 3: Carbamoyl phosphate <=> L-Citrulline. Carbamoyl phosphate + L-Ornithine <=> Orthophosphate + L-Citrulline (R01398, EC 2.1.3.3). Catalysed by ornithine carbamoyltransferase: argF (QEZ52_08620).
Step 4: L-Citrulline <=> N-(L-Arginino)succinate. ATP + L-Citrulline + L-Aspartate <=> AMP + Diphosphate + N-(L-Arginino)succinate (R01954, EC 6.3.4.5). Catalysed by argininosuccinate synthase: QEZ52_01405.
Step 5: N-(L-Arginino)succinate <=> L-Arginine. N-(L-Arginino)succinate <=> Fumarate + L-Arginine (R01086, EC 4.3.2.1). Catalysed by argininosuccinate lyase: argH (QEZ52_05120).
Step 6: L-Arginine <=> CO2 + Ammonia. Reaction R13308. No gene is listed for this step.

[Reaction sequence 17]
Step 1: Chorismate <=> Prephenate (R01715, EC 5.4.99.5). Catalysed by chorismate mutase: QEZ52_03150.
Step 2: Prephenate <=> Phenylpyruvate. Prephenate <=> Phenylpyruvate + H2O + CO2 (R01373, EC 4.2.1.51, 4.2.1.91). Catalysed by cyclohexadienyl dehydratase: QEZ52_17365; prephenate dehydratase: QEZ52_04220.
Step 3: Phenylpyruvate <=> L-Phenylalanine. L-Phenylalanine + 2-Oxoglutarate <=> Phenylpyruvate + L-Glutamate (R00694, EC 2.6.1.1, 2.6.1.9). Catalysed by aspartate aminotransferase: QEZ52_15790, QEZ52_19740; aspartate aminotransferase: QEZ52_18135; histidinol-phosphate aminotransferase: QEZ52_07230, hisC, QEZ52_13580, QEZ52_16460.

[Reaction sequence 18 (genes listed for only part of it)]
Step 1: L-Valine <=> 3-Methyl-2-oxobutanoic acid. Reaction R01214 (QEZ52_01385, QEZ52_01940, QEZ52_05425, QEZ52_15610), as in step 5 of reaction sequence 1.
Step 2: 3-Methyl-2-oxobutanoic acid <=> 2-Dehydropantoate. 5,10-Methylenetetrahydrofolate + 3-Methyl-2-oxobutanoic acid + H2O <=> Tetrahydrofolate + 2-Dehydropantoate (R01226, EC 2.1.2.11). Catalysed by 3-methyl-2-oxobutanoate hydroxymethyltransferase: QEZ52_01870, QEZ52_13540, panB (QEZ52_19640), QEZ52_21870.
Step 3: 2-Dehydropantoate <=> (R)-Pantoate. Reaction R02472. No gene is listed for this step.
Step 4: New starting compound: L-Aspartate <=> beta-Alanine. Reaction R00489. No gene is listed for this step.
Step 5: (R)-Pantoate + beta-Alanine <=> Pantothenate. ATP + (R)-Pantoate + beta-Alanine <=> AMP + Diphosphate + Pantothenate (R02473, EC 6.3.2.1). Catalysed by pantoate--beta-alanine ligase: panC (QEZ52_19635).

[Further reactions]
Delta7-Avenasterol <=> 5-Dehydroavenasterol. Delta7-Avenasterol + 2 Ferrocytochrome b5 + Oxygen + 2 H+ <=> 5-Dehydroavenasterol + 2 Ferricytochrome b5 + 2 H2O (R07486, EC 1.14.19.20). Catalysed by Delta7-sterol 5-desaturase: QEZ52_13535.
Episterol <=> 5-Dehydroepisterol. Episterol + 2 Ferrocytochrome b5 + Oxygen + 2 H+ <=> 5-Dehydroepisterol + 2 Ferricytochrome b5 + 2 H2O (R07491, EC 1.14.19.20). Catalysed by Delta7-sterol 5-desaturase: QEZ52_13535.
3-Oxo-OPC8-CoA <=> OPC6-CoA. OPC6-CoA + Acetyl-CoA <=> CoA + 3-Oxo-OPC8-CoA (R07891, EC 2.3.1.16). Catalysed by acetyl-CoA acyltransferase: QEZ52_02565.
3-Oxo-OPC6-CoA <=> OPC4-CoA. OPC4-CoA + Acetyl-CoA <=> CoA + 3-Oxo-OPC6-CoA (R07895, EC 2.3.1.16). Catalysed by acetyl-CoA acyltransferase: QEZ52_02565.
3-Oxo-OPC4-CoA <=> (+)-7-Isojasmonic acid CoA. (+)-7-Isojasmonic acid CoA + Acetyl-CoA <=> CoA + 3-Oxo-OPC4-CoA (R07899, EC 2.3.1.16). Catalysed by acetyl-CoA acyltransferase: QEZ52_02565.
Acetyl-CoA <=> Acetoacetyl-CoA. 2 Acetyl-CoA <=> CoA + Acetoacetyl-CoA (R00238, EC 2.3.1.16, 2.3.1.9). Catalysed by acetyl-CoA C-acetyltransferase: QEZ52_05095, QEZ52_15430, QEZ52_19820, QEZ52_20605, QEZ52_21680; acetyl-CoA acyltransferase: QEZ52_02565.
trans-Anhydromevalonate 5-phosphate <=> Isopentenyl phosphate. trans-Anhydromevalonate 5-phosphate <=> Isopentenyl phosphate + CO2 (R12895, EC 4.1.1.126). Catalysed by flavin prenyltransferase: QEZ52_04010.
5-Methylphenazine-1-carboxylate <=> Pyocyanine. 5-Methylphenazine-1-carboxylate + NADH + Oxygen <=> Pyocyanine + NAD+ + CO2 + H2O (R11346, EC 1.14.13.218). Catalysed by 5-methylphenazine-1-carboxylate 1-monooxygenase: QEZ52_19625.
Demethylmenaquinol <=> Menaquinol. Demethylmenaquinol + S-Adenosyl-L-methionine <=> Menaquinol + S-Adenosyl-L-homocysteine (R09736, EC 2.1.1.163). Catalysed by demethylmenaquinone methyltransferase / 2-methoxy-6-polyprenyl-1,4-benzoquinol methylase: ubiE.
2-Polyprenyl-6-methoxyphenol <=> 2-Methoxy-6-all-trans-polyprenyl-1,4-benzoquinol. 2-Polyprenyl-6-methoxyphenol + Oxygen <=> 2-Methoxy-6-all-trans-polyprenyl-1,4-benzoquinol + H2O (R12658, EC 1.14.13.-). Catalysed by 2-octaprenyl-6-methoxyphenol hydroxylase: QEZ52_07760, QEZ52_19870.
D-Mannose 6-phosphate <=> D-Mannose 1-phosphate (R01818, EC 5.4.2.8). Catalysed by phosphomannomutase / phosphoglucomutase: QEZ52_08545.
Glycine <=> 5-Aminolevulinate. Succinyl-CoA + Glycine <=> 5-Aminolevulinate + CoA + CO2 (R00830, EC 2.3.1.37). Catalysed by 5-aminolevulinate synthase: hemA (QEZ52_12935), hemA (QEZ52_13850).
Uroporphyrinogen III <=> Precorrin 2. 2 S-Adenosyl-L-methionine + Uroporphyrinogen III <=> 2 S-Adenosyl-L-homocysteine + Precorrin 2 (R03194, EC 2.1.1.107). Catalysed by uroporphyrin-III C-methyltransferase: cobA (QEZ52_06950), cobA (QEZ52_13000), cobA (QEZ52_14090).
Anthranilate <=> Anthraniloyl-CoA. ATP + Anthranilate + CoA <=> AMP + Diphosphate + Anthraniloyl-CoA (R00982, EC 6.2.1.32). Catalysed by 2-aminobenzoate-CoA ligase: QEZ52_06300.
Anthraniloyl-CoA <=> 2-Methylquinolin-4-ol. Anthraniloyl-CoA + 2 Malonyl-CoA <=> 2-Methylquinolin-4-ol + 3 CO2 + 3 CoA (R12049, EC 2.3.1.-). Catalysed by acyl carrier protein: QEZ52_09470, QEZ52_12845.
Indoleglycerol phosphate <=> Indole. Indoleglycerol phosphate <=> Indole + D-Glyceraldehyde 3-phosphate (R02340, EC 4.2.1.20). Catalysed by tryptophan synthase alpha chain: trpA; tryptophan synthase beta chain: trpB.
L-Methionine <=> S-Adenosyl-L-methionine. Orthophosphate + Diphosphate + S-Adenosyl-L-methionine <=> ATP + L-Methionine + H2O (R00177, EC 2.5.1.6). Catalysed by S-adenosylmethionine synthetase: metK (QEZ52_03780).
L-Tryptophan <=> Tryptamine. L-Tryptophan <=> Tryptamine + CO2 (R00685, EC 4.1.1.105, 4.1.1.28). Catalysed by aromatic-L-amino-acid/L-tryptophan decarboxylase: QEZ52_01075, QEZ52_15835, QEZ52_19245.
dTDP-4-oxo-6-deoxy-D-glucose <=> dTDP-4-dehydro-beta-L-rhamnose (R06514, EC 5.1.3.13). Catalysed by dTDP-4-dehydrorhamnose 3,5-epimerase: rfbC (QEZ52_11460).
L-Arogenate <=> L-Tyrosine. L-Arogenate + NAD+ <=> L-Tyrosine + CO2 + NADH + H+ (R00732, EC 1.3.1.43). Catalysed by cyclohexadieny/prephenate dehydrogenase: QEZ52_08110.
Siroheme <=> 12,18-Didecarboxysiroheme. Siroheme <=> 12,18-Didecarboxysiroheme + 2 CO2 (R12000, EC 4.1.1.111). Catalysed by siroheme decarboxylase: QEZ52_13015, QEZ52_13020, QEZ52_13025.
L-Ornithine <=> D-Ornithine (R00672, EC 5.1.1.12). Catalysed by ornithine racemase: QEZ52_07400.
L-Arogenate <=> L-Phenylalanine. L-Arogenate <=> L-Phenylalanine + H2O + CO2 (R00691, EC 4.2.1.51, 4.2.1.91). Catalysed by cyclohexadienyl dehydratase: QEZ52_17365; prephenate dehydratase: QEZ52_04220.
L-Glutamate + L-Cysteine => gamma-L-Glutamyl-L-cysteine. ATP + L-Glutamate + L-Cysteine <=> ADP + Orthophosphate + gamma-L-Glutamyl-L-cysteine (R00894, EC 6.3.2.2). Catalysed by glutamate---cysteine ligase: QEZ52_04870.
trans,trans-Farnesyl diphosphate <=> di-trans,poly-cis-Undecaprenyl diphosphate. trans,trans-Farnesyl diphosphate + 8 Isopentenyl diphosphate <=> di-trans,poly-cis-Undecaprenyl diphosphate + 8 Diphosphate (R06447, EC 2.5.1.31). Catalysed by undecaprenyl diphosphate synthase: QEZ52_11300.
trans,trans-Farnesyl diphosphate <=> all-trans-Octaprenyl diphosphate. trans,trans-Farnesyl diphosphate + 5 Isopentenyl diphosphate <=> all-trans-Octaprenyl diphosphate + 5 Diphosphate (R09248, EC 2.5.1.90). Catalysed by octaprenyl-diphosphate synthase: QEZ52_05065.
Acyl-carrier protein + Malonyl-CoA <=> Malonyl-[acyl-carrier protein]. Malonyl-CoA + Acyl-carrier protein <=> CoA + Malonyl-[acyl-carrier protein] (R01626, EC 2.3.1.39). Catalysed by [acyl-carrier-protein] S-malonyltransferase: fabD (QEZ52_09460).
Acetyl-CoA <=> Malonyl-CoA. ATP + Acetyl-CoA + HCO3- <=> ADP + Orthophosphate + Malonyl-CoA (R00742, EC 6.4.1.2). Catalysed by acetyl-CoA carboxylase, biotin carboxylase subunit: accC (QEZ52_15120); acetyl-CoA carboxylase carboxyl transferase subunit alpha: QEZ52_04620; acetyl-CoA carboxylase carboxyl transferase subunit beta: accD (QEZ52_19420); acetyl-CoA carboxylase biotin carboxyl carrier protein: accB (QEZ52_15115).
Acetaldehyde <=> Acetate. Acetaldehyde + NAD+ + H2O <=> Acetate + NADH + H+ (R00710, EC 1.2.1.3). Catalysed by aldehyde dehydrogenase (NAD+): QEZ52_02045, QEZ52_16215, QEZ52_19670, QEZ52_20495.
Acetate <=> Acetyl-CoA. ATP + Acetate + CoA <=> AMP + Diphosphate + Acetyl-CoA (R00235, EC 6.2.1.1). Catalysed by acetyl-CoA synthetase: acs (QEZ52_08855), QEZ52_14560.
Propanoyl-CoA + Acetyl-CoA <=> 2-Methylacetoacetyl-CoA. Propanoyl-CoA + Acetyl-CoA <=> CoA + 2-Methylacetoacetyl-CoA (R00927, EC 2.3.1.16). Catalysed by acetyl-CoA acyltransferase: QEZ52_02565.
Malonyl-CoA <=> Dodecanoyl-[acyl-carrier protein]. Malonyl-CoA + Acetyl-CoA <=> Dodecanoyl-[acyl-carrier protein] (R11671). Catalysed by 3-oxoacyl-[acyl-carrier protein] reductase: QEZ52_04750, fabG (QEZ52_09465), QEZ52_14380, QEZ52_19600; enoyl-[acyl-carrier protein] reductase I: QEZ52_03700, fabI (QEZ52_10170); [acyl-carrier-protein] S-malonyltransferase: fabD.
L-Aspartate <=> Oxaloacetate. L-Aspartate + 2-Oxoglutarate <=> Oxaloacetate + L-Glutamate (R00355, EC 2.6.1.1). Catalysed by aspartate aminotransferase: QEZ52_15790, QEZ52_19740; aspartate aminotransferase: QEZ52_18135.
Oxaloacetate <=> Phosphoenolpyruvate. ATP + Oxaloacetate <=> ADP + Phosphoenolpyruvate + CO2 (R00341, EC 4.1.1.49). Catalysed by phosphoenolpyruvate carboxykinase (ATP): QEZ52_03480.
Pyruvate <=> Phosphoenolpyruvate. ATP + Pyruvate <=> ADP + Phosphoenolpyruvate (R00200, EC 2.7.1.40). Catalysed by pyruvate kinase: pyk (QEZ52_04695).
Pyruvate <=> Acetyl-CoA. Pyruvate + CoA + NAD+ <=> Acetyl-CoA + CO2 + NADH + H+ (R00209, EC 1.2.1.104). Catalysed by pyruvate dehydrogenase E1 component subunit alpha: pdhA (QEZ52_09605); pyruvate dehydrogenase E1 component subunit beta: QEZ52_09600; pyruvate dehydrogenase E1 component: QEZ52_04085, QEZ52_22945; dihydrolipoyl dehydrogenase: lpdA; pyruvate dehydrogenase E2 component (dihydrolipoyllysine-residue acetyltransferase): QEZ52_09595.
4-Coumarate <=> 4-Hydroxystyrene. 4-Coumarate <=> 4-Hydroxystyrene + CO2 (R02952, EC 4.1.1.102). Catalysed by flavin prenyltransferase: QEZ52_04010.
Sinapyl alcohol <=> Syringyl lignin (R03919, EC 1.11.1.21). Catalysed by catalase-peroxidase: katG (QEZ52_21385).
3,4-Dihydroxy-L-phenylalanine <=> Dopamine. 3,4-Dihydroxy-L-phenylalanine <=> Dopamine + CO2 (R02080, EC 4.1.1.28). Catalysed by aromatic-L-amino-acid/L-tryptophan decarboxylase: QEZ52_01075, QEZ52_15835, QEZ52_19245.
L-Tyrosine <=> 3-(4-Hydroxyphenyl)pyruvate. L-Tyrosine + 2-Oxoglutarate <=> 3-(4-Hydroxyphenyl)pyruvate + L-Glutamate (R00734, EC 2.6.1.1, 2.6.1.9). Catalysed by aspartate aminotransferase: QEZ52_15790, QEZ52_19740; aspartate aminotransferase: QEZ52_18135; histidinol-phosphate aminotransferase: QEZ52_07230, hisC, QEZ52_13580, QEZ52_16460.
L-Tyrosine <=> Tyramine. L-Tyrosine <=> Tyramine + CO2 (R00736, EC 4.1.1.28). Catalysed by aromatic-L-amino-acid/L-tryptophan decarboxylase: QEZ52_01075, QEZ52_15835, QEZ52_19245.
Coniferyl alcohol <=> Guaiacyl lignin (R02596, EC 1.11.1.21). Catalysed by catalase-peroxidase: katG.
4-Coumaryl alcohol <=> p-Hydroxyphenyl lignin (R04007, EC 1.11.1.21). Catalysed by catalase-peroxidase: katG.
Dimethylallyl diphosphate <=> tRNA containing 6-isopentenyladenosine. Dimethylallyl diphosphate + tRNA adenine <=> Diphosphate + tRNA containing 6-isopentenyladenosine (R01122, EC 2.5.1.75). Catalysed by tRNA dimethylallyltransferase: miaA (QEZ52_11285).
Dimethylallyl diphosphate <=> 1-Hydroxy-2-methyl-2-butenyl 4-diphosphate. Dimethylallyl diphosphate + 2 Oxidized ferredoxin + H2O <=> 1-Hydroxy-2-methyl-2-butenyl 4-diphosphate + 2 Reduced ferredoxin + 2 H+ (R08210, EC 1.17.7.4). Catalysed by 4-hydroxy-3-methylbut-2-en-1-yl diphosphate reductase: ispH.
Menaquinone <=> Menaquinol. Menaquinone + H+ + NADH <=> Menaquinol + NAD+ (R02964, EC 1.6.5.2). Catalysed by NAD(P)H dehydrogenase (quinone): QEZ52_03250.
Phenazine-1-carboxylate <=> 1-Hydroxyphenazine. Phenazine-1-carboxylate + NADH + Oxygen + H+ <=> 1-Hydroxyphenazine + NAD+ + CO2 + H2O (R11578, EC 1.14.13.218). Catalysed by 5-methylphenazine-1-carboxylate 1-monooxygenase: QEZ52_19625.
Isochorismate <=> Salicylate. Isochorismate <=> Salicylate + Pyruvate (R06602, EC 4.2.99.21). Catalysed by isochorismate pyruvate lyase: QEZ52_05945, QEZ52_19065.
Phylloquinol <=> Phylloquinone. Phylloquinone + NADH + H+ <=> Phylloquinol + NAD+ (R03816, EC 1.6.5.2). Catalysed by NAD(P)H dehydrogenase (quinone): QEZ52_03250.
2-Oxoglutarate <=> Succinyl-CoA. 2-Oxoglutarate + CoA + NAD+ <=> Succinyl-CoA + CO2 + NADH + H+ (R08549, EC 1.2.1.105). Catalysed by 2-oxoglutarate dehydrogenase E1 component: QEZ52_05190; dihydrolipoyl dehydrogenase: lpdA; 2-oxoglutarate dehydrogenase E2 component (dihydrolipoamide succinyltransferase): odhB (QEZ52_05185).
L-Glutamate <=> 2-Oxoglutarate. 2 L-Glutamate + NADP+ <=> L-Glutamine + 2-Oxoglutarate + NADPH + H+ (R00114, EC 1.4.1.13). Catalysed by glutamate synthase (NADPH) large chain: gltB (QEZ52_01730); glutamate synthase (NADPH) small chain: QEZ52_01715.
L-Glutamate <=> L-Glutamyl 5-phosphate. ATP + L-Glutamate <=> ADP + L-Glutamyl 5-phosphate (R00239, EC 2.7.2.11). Catalysed by glutamate 5-kinase: proB (QEZ52_11610).
L-Glutamate <=> N-Acetyl-L-glutamate. Acetyl-CoA + L-Glutamate <=> CoA + N-Acetyl-L-glutamate (R00259, EC 2.3.1.1). Catalysed by glutamate N-acetyltransferase / amino-acid N-acetyltransferase: argJ (QEZ52_01565).
N-Acetyl-L-glutamate <=> N-Acetyl-L-glutamate 5-phosphate. ATP + N-Acetyl-L-glutamate <=> ADP + N-Acetyl-L-glutamate 5-phosphate (R02649, EC 2.7.2.8). Catalysed by acetylglutamate kinase: argB (QEZ52_02250).
Uroporphyrinogen I <=> Coproporphyrinogen I. Uroporphyrinogen I <=> Coproporphyrinogen I + 4 CO2 (R04972, EC 4.1.1.37). Catalysed by uroporphyrinogen decarboxylase: hemE.
Heme <=> Heme O. Heme + H2O + trans,trans-Farnesyl diphosphate <=> Heme O + Diphosphate (R07411, EC 2.5.1.141). Catalysed by heme o synthase: cyoE (QEZ52_06090).
Heme O <=> Heme A. Heme O + H2O + 2 Acceptor <=> Heme A + 2 Reduced acceptor (R07412, EC 1.17.99.9). Catalysed by heme a synthase: QEZ52_12300.
3-Phospho-D-glycerate <=> 3-Phospho-D-glyceroyl phosphate. ATP + 3-Phospho-D-glycerate <=> ADP + 3-Phospho-D-glyceroyl phosphate (R01512, EC 2.7.2.3). Catalysed by phosphoglycerate kinase: QEZ52_09775.
3-Phospho-D-glycerate <=> 3-Phosphonooxypyruvate. 3-Phospho-D-glycerate + NAD+ <=> 3-Phosphonooxypyruvate + NADH + H+ (R01513, EC 1.1.1.95). Catalysed by D-3-phosphoglycerate dehydrogenase / 2-oxoglutarate reductase: serA (QEZ52_00545), QEZ52_00960.
L-Serine <=> Pyruvate. L-Serine <=> Pyruvate + Ammonia (R00220, EC 4.3.1.17, 4.3.1.19). Catalysed by L-serine dehydratase: QEZ52_18590; threonine dehydratase: QEZ52_00560, ilvA (QEZ52_01415), QEZ52_03675.
L-Serine <=> O-Phospho-L-serine. O-Phospho-L-serine + H2O <=> L-Serine + Orthophosphate (R00582, EC 3.1.3.3). Catalysed by phosphoserine phosphatase: serB (QEZ52_02825).
O-Phospho-L-serine <=> 3-Phosphonooxypyruvate. O-Phospho-L-serine + 2-Oxoglutarate <=> 3-Phosphonooxypyruvate + L-Glutamate (R04173, EC 2.6.1.52). Catalysed by phosphoserine aminotransferase: QEZ52_00540.
L-Cystathionine <=> L-Cysteine. L-Cystathionine + H2O <=> L-Cysteine + Ammonia + 2-Oxobutanoate (R01001, EC 4.4.1.1). Catalysed by cystathionine gamma-lyase: QEZ52_07335.
L-Cystathionine <=> L-Homocysteine. L-Cystathionine + H2O <=> L-Homocysteine + Ammonia + Pyruvate (R01286, EC 4.4.1.13). Catalysed by cysteine-S-conjugate beta-lyase: QEZ52_03305.
L-Homocysteine <=> L-Methionine. 5-Methyltetrahydrofolate + L-Homocysteine <=> Tetrahydrofolate + L-Methionine (R00946, EC 2.1.1.13). Catalysed by 5-methyltetrahydrofolate--homocysteine methyltransferase: bmt (QEZ52_12065), QEZ52_12745.
2-(2'-Methylthio)ethylmalic acid <=> 3-(2'-Methylthio)ethylmalic acid (R08620, EC 4.2.1.170). Catalysed by 3-isopropylmalate/(R)-2-methylmalate dehydratase large subunit: leuC.
2-Oxo-5-methylthiopentanoic acid <=> Homomethionine. 2-Oxo-5-methylthiopentanoic acid + L-Amino acid <=> Homomethionine + 2-Oxo acid (R08622, EC 2.6.1.-). Catalysed by branched-chain amino acid aminotransferase: QEZ52_01385, QEZ52_01940, QEZ52_05425, QEZ52_15610.
D-Glycerate <=> 2-Phospho-D-glycerate. D-Glycerate + ATP <=> 2-Phospho-D-glycerate + ADP (R08572, EC 2.7.1.165). Catalysed by glycerate 2-kinase: QEZ52_19040.
2-Phospho-D-glycerate <=> Phosphoenolpyruvate. 2-Phospho-D-glycerate <=> Phosphoenolpyruvate + H2O (R00658, EC 4.2.1.11). Catalysed by enolase 1/2/3: eno (QEZ52_10640).
2-Phospho-D-glycerate <=> 3-Phospho-D-glycerate (R01518, EC 5.4.2.12). Catalysed by 2,3-bisphosphoglycerate-independent phosphoglycerate mutase: gpmI (QEZ52_19465).
Ammonia <=> L-Glutamine. L-Glutamine + H2O <=> L-Glutamate + Ammonia (R00256, EC 3.5.1.2, 6.3.5.5). Catalysed by carbamoyl-phosphate synthase large subunit: carB; carbamoyl-phosphate synthase small subunit: carA; phosphoribosylformylglycinamidine synthase subunit PurQ / glutaminase: purQ (QEZ52_12045).
L-Proline <=> (S)-1-Pyrroline-5-carboxylate. L-Proline + NAD+ <=> (S)-1-Pyrroline-5-carboxylate + NADH + H+ (R01248, EC 1.5.1.2). Catalysed by pyrroline-5-carboxylate reductase: proC (QEZ52_08395), QEZ52_16935.
L-Proline <=> (S)-1-Pyrroline-5-carboxylate. L-Proline + NADP+ <=> (S)-1-Pyrroline-5-carboxylate + NADPH + H+ (R01251, EC 1.5.1.2). Catalysed by pyrroline-5-carboxylate reductase: proC, QEZ52_16935.
L-Proline <=> (S)-1-Pyrroline-5-carboxylate. L-Proline + Quinone <=> (S)-1-Pyrroline-5-carboxylate + Hydroquinone (R01253, EC 1.5.5.2). Catalysed by RHH-type transcriptional regulator, proline utilization regulon repressor / proline dehydrogenase / delta 1-pyrroline-5-carboxylate dehydrogenase: putA (QEZ52_13480).
ATP + Glycerol <=> ADP + sn-Glycerol 3-phosphate (R00847, EC 2.7.1.30). Catalysed by glycerol kinase: glpK (QEZ52_19630).
Links D-Glyceraldehyde and D-Glycerate. D-Glyceraldehyde + NAD+ + H2O <=> D-Glycerate + NADH + H+ (R01752, EC 1.2.1.3). Catalysed by aldehyde dehydrogenase (NAD+): QEZ52_02045, QEZ52_16215, QEZ52_19670, QEZ52_20495.
CDP-diacylglycerol <=> Phosphatidylserine. CDP-diacylglycerol + L-Serine <=> CMP + Phosphatidylserine (R01800, EC 2.7.8.8). Catalysed by CDP-diacylglycerol---serine O-phosphatidyltransferase: QEZ52_07375, pssA (QEZ52_10770).
Phosphatidylserine <=> Phosphatidylethanolamine. Phosphatidylserine <=> Phosphatidylethanolamine + CO2 (R02055, EC 4.1.1.65). Catalysed by phosphatidylserine decarboxylase: QEZ52_10765.
Phosphatidate <=> CDP-diacylglycerol. CTP + Phosphatidate <=> Diphosphate + CDP-diacylglycerol (R01799, EC 2.7.7.41). Catalysed by phosphatidate cytidylyltransferase: QEZ52_11305.
CDP-diacylglycerol <=> Phosphatidylcholine. CDP-diacylglycerol + Choline <=> CMP + Phosphatidylcholine (R05794, EC 2.7.8.24). Catalysed by phosphatidylcholine synthase: QEZ52_05800.
Phosphatidate <=> 1-Acyl-sn-glycerol 3-phosphate. Phosphatidate + CoA <=> 1-Acyl-sn-glycerol 3-phosphate + Acyl-CoA (R02241, EC 2.3.1.51). Catalysed by 1-acyl-sn-glycerol-3-phosphate acyltransferase: QEZ52_05160.
1,2-Diacyl-sn-glycerol <=> Phosphatidate. ATP + 1,2-Diacyl-sn-glycerol <=> ADP + Phosphatidate (R02240, EC 2.7.1.107). Catalysed by diacylglycerol kinase (ATP): QEZ52_08520.
ADP <=> ATP. ATP + NDP <=> ADP + Nucleoside triphosphate (R00331, EC 2.7.4.6). Catalysed by nucleoside-diphosphate kinase: ndk (QEZ52_10795).

The pathway described above: Biosynthesis of secondary metabolites - Aliisedimentitalea scapharcae
KEGG pathway asca01110
